Pathway: Metabolic pathways - Rhodococcus sp. W8901 (part 2 of 3)
KEGG pathway rhwq01100
Organism: Rhodococcus sp. W8901 (Prokaryotes > Bacteria > Actinomycetota > Rhodococcus)
Genes are placed on KEGG's reference pathway by orthology. The organism may not use every step.
Only part of this genome's gene assignments is listed here.

[Pentose phosphate pathway, oxidative phase, glucose-6P => ribulose-5P (module M00006, partly present)]
1. beta-D-Glucose 6-phosphate <=> D-Glucono-1,5-lactone 6-phosphate. Reaction R02736 or R10907.
2. D-Glucono-1,5-lactone 6-phosphate <=> 6-Phospho-D-gluconate. D-Glucono-1,5-lactone 6-phosphate + H2O <=> 6-Phospho-D-gluconate (R02035, EC 3.1.1.31). Catalysed by 6-phosphogluconolactonase: pgl (HUN07_12545).
3. 6-Phospho-D-gluconate <=> D-Ribulose 5-phosphate. 6-Phospho-D-gluconate + NADP+ <=> D-Ribulose 5-phosphate + CO2 + NADPH + H+ (R01528, EC 1.1.1.44). Catalysed by 6-phosphogluconate dehydrogenase: gnd (HUN07_00015), gnd (HUN07_00895), gndA (HUN07_14320). Alternatively: 6-Phospho-D-gluconate + NAD+ <=> D-Ribulose 5-phosphate + CO2 + NADH + H+ (R10221, EC 1.1.1.343). Catalysed by 6-phosphogluconate dehydrogenase: gnd, gndA.

[Glycine cleavage system (module M00621, partly present)]
1. Glycine + Lipoylprotein <=> [Protein]-S8-aminomethyldihydrolipoyllysine + CO2. Reaction R03425.
2. [Protein]-S8-aminomethyldihydrolipoyllysine + Tetrahydrofolate <=> Dihydrolipoylprotein + 5,10-Methylenetetrahydrofolate + Ammonia (R04125, EC 2.1.2.10). Catalysed by glycine cleavage system T protein (aminomethyltransferase): gcvT (HUN07_16450).
3. Dihydrolipoylprotein <=> Lipoylprotein. Dihydrolipoylprotein + NAD+ <=> Lipoylprotein + NADH + H+ (R03815, EC 1.8.1.4). Catalysed by dihydrolipoyl dehydrogenase: lpdA (HUN07_21965).
4. From the substrate of step 2: Glycine + Tetrahydrofolate <=> Ammonia + 5,10-Methylenetetrahydrofolate. Glycine + Tetrahydrofolate + NAD+ <=> 5,10-Methylenetetrahydrofolate + Ammonia + CO2 + NADH + H+ (R01221, EC 1.4.1.27). Catalysed by dihydrolipoyl dehydrogenase: lpdA; glycine cleavage system T protein (aminomethyltransferase): gcvT; glycine cleavage system H protein: gcvH (HUN07_14435).

[Proline metabolism (module M00972, partly present)]
1. L-Ornithine <=> L-Glutamate 5-semialdehyde. L-Ornithine + 2-Oxoglutarate <=> L-Glutamate 5-semialdehyde + L-Glutamate (R00667, EC 2.6.1.13). Catalysed by ornithine--oxo-acid transaminase: rocD (HUN07_20325).
2. L-Glutamate 5-semialdehyde <=> (S)-1-Pyrroline-5-carboxylate. L-Glutamate 5-semialdehyde <=> (S)-1-Pyrroline-5-carboxylate + H2O (R03314). Non-enzymatic.
3. (S)-1-Pyrroline-5-carboxylate <=> L-Proline. L-Proline + NAD+ <=> (S)-1-Pyrroline-5-carboxylate + NADH + H+ (R01248, EC 1.5.1.2). Catalysed by pyrroline-5-carboxylate reductase: proC (HUN07_21505). Alternatively: L-Proline + NADP+ <=> (S)-1-Pyrroline-5-carboxylate + NADPH + H+ (R01251, EC 1.5.1.2). Catalysed by pyrroline-5-carboxylate reductase: proC.
4. L-Proline <=> (S)-1-Pyrroline-5-carboxylate. Reaction R01253.

[Ergothioneine biosynthesis, bacteria, histidine => ergothioneine (module M01062, partly present)]
1. L-Glutamate + L-Cysteine <=> gamma-L-Glutamyl-L-cysteine. ATP + L-Glutamate + L-Cysteine <=> ADP + Orthophosphate + gamma-L-Glutamyl-L-cysteine (R00894, EC 6.3.2.2). Catalysed by glutamate---cysteine ligase: egtA (HUN07_07605).
2. New starting compound: L-Histidine <=> Hercynine. Reaction R01169.
3. gamma-L-Glutamyl-L-cysteine + Hercynine <=> gamma-L-Glutamyl-S-(hercyn-2-yl)-L-cysteine S-oxide. Hercynine + gamma-L-Glutamyl-L-cysteine + Oxygen <=> gamma-L-Glutamyl-S-(hercyn-2-yl)-L-cysteine S-oxide + H2O (R11013, EC 1.14.99.50). Catalysed by gamma-glutamyl hercynylcysteine S-oxide synthase: HUN07_07610.
4. gamma-L-Glutamyl-S-(hercyn-2-yl)-L-cysteine S-oxide <=> S-(Hercyn-2-yl)-L-cysteine S-oxide. gamma-L-Glutamyl-S-(hercyn-2-yl)-L-cysteine S-oxide + H2O <=> S-(Hercyn-2-yl)-L-cysteine S-oxide + L-Glutamate (R11021, EC 3.5.1.118). Catalysed by gamma-glutamyl hercynylcysteine S-oxide hydrolase: egtC (HUN07_07615).
5. S-(Hercyn-2-yl)-L-cysteine S-oxide <=> Ergothioneine. Reaction R11023.

[Ornithine-ammonia cycle (module M00978, partly present)]
1. Ammonia <=> L-Glutamine. Reaction R00253.
2. L-Glutamine <=> Carbamoyl phosphate. 2 ATP + L-Glutamine + HCO3- + H2O <=> 2 ADP + Orthophosphate + L-Glutamate + Carbamoyl phosphate (R00575, EC 6.3.5.5). Catalysed by carbamoyl-phosphate synthase large subunit: carB (HUN07_12275); carbamoyl-phosphate synthase small subunit: carA (HUN07_12270).
3. Carbamoyl phosphate <=> L-Citrulline. Carbamoyl phosphate + L-Ornithine <=> Orthophosphate + L-Citrulline (R01398, EC 2.1.3.3). Catalysed by ornithine carbamoyltransferase: argF (HUN07_14670).
4. L-Citrulline <=> N-(L-Arginino)succinate. Reaction R01954.
5. N-(L-Arginino)succinate <=> L-Arginine. N-(L-Arginino)succinate <=> Fumarate + L-Arginine (R01086, EC 4.3.2.1). Catalysed by argininosuccinate lyase: argH (HUN07_14655).
6. L-Arginine <=> CO2 + Ammonia. Reaction R13308.

[Galactose degradation, Leloir pathway, galactose => alpha-D-glucose-1P (module M00632, partly present)]
1. D-Galactose <=> alpha-D-Galactose. Reaction R10619.
2. alpha-D-Galactose <=> alpha-D-Galactose 1-phosphate. ATP + alpha-D-Galactose <=> ADP + alpha-D-Galactose 1-phosphate (R01092, EC 2.7.1.6). Catalysed by galactokinase: galK (HUN07_22640).
3. alpha-D-Galactose 1-phosphate + UDP-glucose <=> UDP-alpha-D-galactose + D-Glucose 1-phosphate. Reaction R00955.
4. UDP-alpha-D-galactose <=> UDP-glucose. UDP-glucose <=> UDP-alpha-D-galactose (R00291, EC 5.1.3.2). Catalysed by UDP-glucose 4-epimerase: galE (HUN07_11515).

[Catechol ortho-cleavage, catechol => 3-oxoadipate (module M00568, partly present)]
1. Catechol <=> cis,cis-Muconate. Reaction R00817.
2. cis,cis-Muconate <=> (S)-5-Oxo-2,5-dihydrofuran-2-acetate. Reaction R06989.
3. (S)-5-Oxo-2,5-dihydrofuran-2-acetate <=> 2-Oxo-2,3-dihydrofuran-5-acetate (R06990, EC 5.3.3.4). Catalysed by muconolactone D-isomerase: catC (HUN07_08555).
4. 2-Oxo-2,3-dihydrofuran-5-acetate <=> 3-Oxoadipate. 2-Oxo-2,3-dihydrofuran-5-acetate + H2O <=> 3-Oxoadipate (R02991, EC 3.1.1.24). Catalysed by 3-oxoadipate enol-lactonase: HUN07_02100; 3-oxoadipate enol-lactonase / 4-carboxymuconolactone decarboxylase: pcaD (HUN07_19300).

[Glycogen degradation, glycogen => glucose-6P (module M00855, partly present)]
1. Starch <=> D-Glucose 1-phosphate. Starch + Orthophosphate <=> Amylose + D-Glucose 1-phosphate (R02111, EC 2.4.1.1). Catalysed by glycogen phosphorylase: glgP (HUN07_10310).
2. D-Glucose 1-phosphate <=> D-Glucose 6-phosphate (R08639, EC 5.4.2.2). Catalysed by phosphoglucomutase: HUN07_18595.

[Further reactions]
  (25R)-3alpha,7alpha,12alpha-Trihydroxy-5beta-cholestan-26-oyl-CoA <=> (25S)-3alpha,7alpha,12alpha-Trihydroxy-5beta-cholestan-26-oyl-CoA (R08734, EC 5.1.99.4). Catalysed by alpha-methylacyl-CoA racemase: HUN07_23960.
  (25R)-3alpha,7alpha-Dihydroxy-5beta-cholestanoyl-CoA <=> (25S)-3alpha,7alpha-Dihydroxy-5beta-cholestanoyl-CoA (R08739, EC 5.1.99.4). Catalysed by alpha-methylacyl-CoA racemase: HUN07_23960.
  3-Hydroxypropionyl-CoA <=> Propenoyl-CoA. 3-Hydroxypropionyl-CoA <=> Propenoyl-CoA + H2O (R03045, EC 4.2.1.17). Catalysed by enoyl-CoA hydratase: HUN07_18405; 3-hydroxyacyl-CoA dehydrogenase / enoyl-CoA hydratase / 3-hydroxybutyryl-CoA epimerase: HUN07_02520.
  Propanoyl-CoA <=> (S)-Methylmalonyl-CoA. ATP + Propanoyl-CoA + HCO3- <=> ADP + Orthophosphate + (S)-Methylmalonyl-CoA (R01859, EC 6.4.1.3). Catalysed by acyl-CoA carboxylase epsilon subunit: HUN07_19450.
  (R)-Methylmalonyl-CoA <=> Succinyl-CoA (R00833, EC 5.4.99.2). Catalysed by methylmalonyl-CoA mutase: mutA (HUN07_12790), scpA (HUN07_12795).
  Succinate <=> Fumarate. Quinone + Succinate <=> Hydroquinone + Fumarate (R02164, EC 1.3.5.1). Catalysed by succinate dehydrogenase cytochrome b subunit: sdhC (HUN07_19700); succinate dehydrogenase membrane anchor subunit: HUN07_19705.
  Long-chain (3R)-3-hydroxyacyl-[acyl-carrier protein] => Long-chain trans-2-enoyl-[acyl-carrier protein]. Long-chain (3R)-3-hydroxyacyl-[acyl-carrier protein] <=> Long-chain trans-2-enoyl-[acyl-carrier protein] + H2O (R13260, EC 4.2.1.-). Catalysed by meromycolic acid (3R)-3-hydroxyacyl-[acyl-carrier protein] dehydratase HadB: hadB (HUN07_21085).
  Long-chain trans-2-enoyl-[acyl-carrier protein] => Long-chain acyl-[acyl-carrier protein]. Long-chain acyl-[acyl-carrier protein] + NAD+ <=> Long-chain trans-2-enoyl-[acyl-carrier protein] + NADH + H+ (R13261, EC 1.3.1.118). Catalysed by meromycolic acid enoyl-[acyl-carrier protein] reductase: fabI (HUN07_12730).
  Very-long-chain (3R)-3-hydroxyacyl-[acyl-carrier protein] => Very-long-chain trans-2-enoyl-[acyl-carrier protein]. Very-long-chain (3R)-3-hydroxyacyl-[acyl-carrier protein] <=> Very-long-chain trans-2-enoyl-[acyl-carrier protein] + H2O (R13264, EC 4.2.1.-). Catalysed by meromycolic acid (3R)-3-hydroxyacyl-[acyl-carrier protein] dehydratase HadB: hadB.
  Very-long-chain trans-2-enoyl-[acyl-carrier protein] => Very-long-chain acyl-[acyl-carrier protein]. Very-long-chain acyl-[acyl-carrier protein] + NAD+ <=> Very-long-chain trans-2-enoyl-[acyl-carrier protein] + NADH + H+ (R13265, EC 1.3.1.118). Catalysed by meromycolic acid enoyl-[acyl-carrier protein] reductase: fabI.
  Ultra-long-chain mono-unsaturated (3R)-3-hydroxyacyl-[acyl-carrier protein] <=> Ultra-long-chain mono-unsaturated trans-2-enoyl-[acyl-carrier protein]. Ultra-long-chain mono-unsaturated (3R)-3-hydroxyacyl-[acyl-carrier protein] <=> Ultra-long-chain mono-unsaturated trans-2-enoyl-[acyl-carrier protein] + H2O (R13268, EC 4.2.1.-). Catalysed by meromycolic acid (3R)-3-hydroxyacyl-[acyl-carrier protein] dehydratase HadB: hadB.
  Ultra-long-chain mono-unsaturated trans-2-enoyl-[acyl-carrier protein] <=> Ultra-long-chain mono-unsaturated acyl-[acyl-carrier protein]. Ultra-long-chain mono-unsaturated acyl-[acyl-carrier protein] + NAD+ <=> Ultra-long-chain mono-unsaturated trans-2-enoyl-[acyl-carrier protein] + NADH + H+ (R13269, EC 1.3.1.118). Catalysed by meromycolic acid enoyl-[acyl-carrier protein] reductase: fabI.
  Ultra-long-chain di-unsaturated (3R)-3-hydroxyacyl-[acyl-carrier protein] <=> Ultra-long-chain di-unsaturated trans-2-enoyl-[acyl-carrier protein]. Ultra-long-chain di-unsaturated (3R)-3-hydroxyacyl-[acyl-carrier protein] <=> Ultra-long-chain di-unsaturated trans-2-enoyl-[acyl-carrier protein] + H2O (R13272, EC 4.2.1.-). Catalysed by meromycolic acid (3R)-3-hydroxyacyl-[acyl-carrier protein] dehydratase HadB: hadB.
  Ultra-long-chain di-unsaturated trans-2-enoyl-[acyl-carrier protein] <=> Ultra-long-chain di-unsaturated acyl-[acyl-carrier protein]. Ultra-long-chain di-unsaturated acyl-[acyl-carrier protein] + NAD+ <=> Ultra-long-chain di-unsaturated trans-2-enoyl-[acyl-carrier protein] + NADH + H+ (R13273, EC 1.3.1.118). Catalysed by meromycolic acid enoyl-[acyl-carrier protein] reductase: fabI.
  4-Hydroxy-2-oxopentanoate <=> Pyruvate + Acetaldehyde. Acetaldehyde + Pyruvate <=> 4-Hydroxy-2-oxopentanoate (R00750, EC 4.1.3.39). Catalysed by 4-hydroxy 2-oxovalerate aldolase: dmpG (HUN07_03990), dmpG (HUN07_23925).
  Acetaldehyde <=> Acetyl-CoA. Acetaldehyde + CoA + NAD+ <=> Acetyl-CoA + NADH + H+ (R00228, EC 1.2.1.10). Catalysed by acetaldehyde dehydrogenase: HUN07_03985.
  3-Oxo-OPC8-CoA <=> OPC6-CoA. OPC6-CoA + Acetyl-CoA <=> CoA + 3-Oxo-OPC8-CoA (R07891, EC 2.3.1.16). Catalysed by acetyl-CoA acyltransferase: HUN07_00545, HUN07_11765, HUN07_12140, HUN07_23975.
  3-Oxo-OPC6-CoA <=> OPC4-CoA. OPC4-CoA + Acetyl-CoA <=> CoA + 3-Oxo-OPC6-CoA (R07895, EC 2.3.1.16). Catalysed by acetyl-CoA acyltransferase: HUN07_00545, HUN07_11765, HUN07_12140, HUN07_23975.
  3-Oxo-OPC4-CoA <=> (+)-7-Isojasmonic acid CoA. (+)-7-Isojasmonic acid CoA + Acetyl-CoA <=> CoA + 3-Oxo-OPC4-CoA (R07899, EC 2.3.1.16). Catalysed by acetyl-CoA acyltransferase: HUN07_00545, HUN07_11765, HUN07_12140, HUN07_23975.
  Phosphoenolpyruvate <=> Oxaloacetate. Orthophosphate + Oxaloacetate <=> H2O + Phosphoenolpyruvate + CO2 (R00345, EC 4.1.1.31). Catalysed by phosphoenolpyruvate carboxylase: ppc (HUN07_12505).
  Succinate <=> Succinyl-CoA. ATP + Succinate + CoA <=> ADP + Orthophosphate + Succinyl-CoA (R00405, EC 6.2.1.5). Catalysed by succinyl-CoA synthetase alpha subunit: sucD (HUN07_07025); succinyl-CoA synthetase beta subunit: sucC (HUN07_07020).
  2-Oxoglutarate <=> L-Glutamate. L-Glutamate + NADP+ + H2O <=> 2-Oxoglutarate + Ammonia + NADPH + H+ (R00248, EC 1.4.1.13, 1.4.1.4). Catalysed by glutamate dehydrogenase (NADP+): gdhA (HUN07_17675); glutamate synthase (NADPH) large chain: gltB (HUN07_00260), gltB (HUN07_14955); glutamate synthase (NADPH) small chain: HUN07_00265.
  D-Fructose 1,6-bisphosphate <=> D-Fructose 6-phosphate. D-Fructose 1,6-bisphosphate + H2O <=> D-Fructose 6-phosphate + Orthophosphate (R00762, EC 3.1.3.11). Catalysed by fructose-1,6-bisphosphatase II: glpX (HUN07_07945).
  D-Erythrose 4-phosphate + Glycerone phosphate <=> Sedoheptulose 1,7-bisphosphate. Sedoheptulose 1,7-bisphosphate <=> Glycerone phosphate + D-Erythrose 4-phosphate (R01829, EC 4.1.2.13). Catalysed by fructose-bisphosphate aldolase, class II: fbaA.
  D-Erythrose 4-phosphate + D-Fructose 6-phosphate <=> Sedoheptulose 7-phosphate + D-Glyceraldehyde 3-phosphate. Sedoheptulose 7-phosphate + D-Glyceraldehyde 3-phosphate <=> D-Erythrose 4-phosphate + D-Fructose 6-phosphate (R08575, EC 2.2.1.2). Catalysed by transaldolase: tal (HUN07_12560).
  Cobalt-sirohydrochlorin <=> Cobalt-factor III. Cobalt-sirohydrochlorin + S-Adenosyl-L-methionine <=> Cobalt-factor III + S-Adenosyl-L-homocysteine (R05808, EC 2.1.1.151). Catalysed by precorrin-2 C20-methyltransferase / precorrin-3B C17-methyltransferase: cobJ.
  Cobalt-precorrin 4 <=> Cobalt-precorrin 5A. Cobalt-precorrin 4 + S-Adenosyl-L-methionine <=> Cobalt-precorrin 5A + S-Adenosyl-L-homocysteine (R05810, EC 2.1.1.271). Catalysed by precorrin-4/cobalt-precorrin-4 C11-methyltransferase: cobM.
  Cobalt-dihydro-precorrin 6 <=> Cobalt-precorrin 7. Cobalt-dihydro-precorrin 6 + S-Adenosyl-L-methionine <=> Cobalt-precorrin 7 + S-Adenosyl-L-homocysteine + CO2 (R07774, EC 2.1.1.196). Catalysed by precorrin-6B C5,15-methyltransferase / cobalt-precorrin-6B C5,C15-methyltransferase: cbiE.
  Cobalt-precorrin 7 <=> Cobalt-precorrin 8. Cobalt-precorrin 7 + S-Adenosyl-L-methionine <=> Cobalt-precorrin 8 + S-Adenosyl-L-homocysteine (R07775, EC 2.1.1.289). Catalysed by precorrin-6B C5,15-methyltransferase / cobalt-precorrin-6B C5,C15-methyltransferase: cbiE.
  Cobyrinate <=> Cob(II)yrinate a,c diamide. Cobyrinate + 2 L-Glutamine + 2 ATP + 2 H2O <=> Cob(II)yrinate a,c diamide + 2 L-Glutamate + 2 ADP + 2 Orthophosphate (R05815, EC 6.3.5.11). Catalysed by cobyrinic acid a,c-diamide synthase: HUN07_10805.
  5'-Phosphoribosyl-N-formylglycinamide <=> 2-(Formamido)-N1-(5'-phosphoribosyl)acetamidine. ATP + 5'-Phosphoribosyl-N-formylglycinamide + L-Glutamine + H2O <=> ADP + Orthophosphate + 2-(Formamido)-N1-(5'-phosphoribosyl)acetamidine + L-Glutamate (R04463, EC 6.3.5.3). Catalysed by phosphoribosylformylglycinamidine synthase subunit PurS: purS (HUN07_05100); phosphoribosylformylglycinamidine synthase subunit PurQ / glutaminase: purQ (HUN07_05105); phosphoribosylformylglycinamidine synthase subunit PurL: purL (HUN07_05165).
  1-(5-Phospho-D-ribosyl)-5-amino-4-imidazolecarboxylate <=> 1-(5'-Phosphoribosyl)-5-amino-4-(N-succinocarboxamide)-imidazole. ATP + 1-(5-Phospho-D-ribosyl)-5-amino-4-imidazolecarboxylate + L-Aspartate <=> ADP + Orthophosphate + 1-(5'-Phosphoribosyl)-5-amino-4-(N-succinocarboxamide)-imidazole (R04591, EC 6.3.2.6). Catalysed by phosphoribosylaminoimidazole-succinocarboxamide synthase: HUN07_05055.
  1-(5'-Phosphoribosyl)-5-amino-4-imidazolecarboxamide <=> 1-(5'-Phosphoribosyl)-5-formamido-4-imidazolecarboxamide. 10-Formyltetrahydrofolate + 1-(5'-Phosphoribosyl)-5-amino-4-imidazolecarboxamide <=> Tetrahydrofolate + 1-(5'-Phosphoribosyl)-5-formamido-4-imidazolecarboxamide (R04560, EC 2.1.2.3). Catalysed by phosphoribosylaminoimidazolecarboxamide formyltransferase / IMP cyclohydrolase: purH (HUN07_07050).
  1-(5'-Phosphoribosyl)-5-formamido-4-imidazolecarboxamide <=> IMP. IMP + H2O <=> 1-(5'-Phosphoribosyl)-5-formamido-4-imidazolecarboxamide (R01127, EC 3.5.4.10). Catalysed by phosphoribosylaminoimidazolecarboxamide formyltransferase / IMP cyclohydrolase: purH.
  15-cis-Phytoene <=> all-trans-Phytofluene. 15-cis-Phytoene + Acceptor <=> all-trans-Phytofluene + Reduced acceptor (R09692, EC 1.3.99.28, 1.3.99.29, 1.3.99.31). Catalysed by phytoene desaturase: crtI (HUN07_16240).
  all-trans-Phytofluene <=> all-trans-zeta-Carotene. all-trans-Phytofluene + Acceptor <=> all-trans-zeta-Carotene + Reduced acceptor (R04787, EC 1.3.99.28, 1.3.99.29, 1.3.99.31). Catalysed by phytoene desaturase: crtI.
  all-trans-zeta-Carotene <=> all-trans-Neurosporene. all-trans-zeta-Carotene + Reduced acceptor + Oxygen <=> all-trans-Neurosporene + 2 H2O + Acceptor (R04798, EC 1.3.99.26, 1.3.99.28, 1.3.99.31). Catalysed by phytoene desaturase: crtI.
  all-trans-Neurosporene <=> Lycopene. all-trans-Neurosporene + Reduced acceptor + Oxygen <=> Lycopene + Acceptor + 2 H2O (R04800, EC 1.3.99.26, 1.3.99.31). Catalysed by phytoene desaturase: crtI.
  Dolichyl phosphate D-mannose + [Protein]-L-serine <=> (Man)1 (Ser/Thr)1. Dolichyl phosphate D-mannose + [Protein]-L-serine <=> Dolichyl phosphate + G13027 (R07620, EC 2.4.1.109). Catalysed by dolichyl-phosphate-mannose-protein mannosyltransferase: HUN07_07330.
  5-Aminopentanoate <=> 5-Oxopentanoate. 5-Aminopentanoate + 2-Oxoglutarate <=> 5-Oxopentanoate + L-Glutamate (R02274, EC 2.6.1.48). Catalysed by 4-aminobutyrate aminotransferase / (S)-3-amino-2-methylpropionate transaminase / 5-aminovalerate transaminase: HUN07_02135.
  (1R,6R)-6-Hydroxy-2-succinylcyclohexa-2,4-diene-1-carboxylate <=> 2-Succinylbenzoate. 2-Succinylbenzoate + H2O <=> (1R,6R)-6-Hydroxy-2-succinylcyclohexa-2,4-diene-1-carboxylate (R04031, EC 4.2.1.113). Catalysed by o-succinylbenzoate synthase: HUN07_21175.
  alpha-D-Glucose 6-phosphate <=> beta-D-Glucose 6-phosphate (R02739, EC 5.3.1.9). Catalysed by glucose-6-phosphate isomerase: pgi.
  L-Glutamate <=> L-Glutamyl-tRNA(Glu). tRNA(Glu) + L-Glutamate + ATP <=> L-Glutamyl-tRNA(Glu) + Diphosphate + AMP (R05578, EC 6.1.1.17). Catalysed by glutamyl-tRNA synthetase: gluQRS (HUN07_02255), HUN07_18185.
  Uroporphyrinogen III <=> Coproporphyrinogen III. Uroporphyrinogen III <=> Coproporphyrinogen III + 4 CO2 (R03197, EC 4.1.1.37). Catalysed by uroporphyrinogen decarboxylase: hemE (HUN07_11795).
  2,5-Diamino-6-(5-phospho-D-ribosylamino)pyrimidin-4(3H)-one <=> 5-Amino-6-(5'-phosphoribosylamino)uracil. 2,5-Diamino-6-(5-phospho-D-ribosylamino)pyrimidin-4(3H)-one + H2O <=> 5-Amino-6-(5'-phosphoribosylamino)uracil + Ammonia (R03459, EC 3.5.4.26). Catalysed by diaminohydroxyphosphoribosylaminopyrimidine deaminase / 5-amino-6-(5-phosphoribosylamino)uracil reductase: ribD (HUN07_12430).
  5-Amino-6-(5'-phosphoribosylamino)uracil <=> 5-Amino-6-(5'-phospho-D-ribitylamino)uracil. 5-Amino-6-(5'-phospho-D-ribitylamino)uracil + NADP+ <=> 5-Amino-6-(5'-phosphoribosylamino)uracil + NADPH + H+ (R03458, EC 1.1.1.193). Catalysed by diaminohydroxyphosphoribosylaminopyrimidine deaminase / 5-amino-6-(5-phosphoribosylamino)uracil reductase: ribD.
  meso-2,6-Diaminoheptanedioate <=> L-Lysine. meso-2,6-Diaminoheptanedioate <=> L-Lysine + CO2 (R00451, EC 4.1.1.20). Catalysed by diaminopimelate decarboxylase: lysA (HUN07_10100), lysA (HUN07_17740).
  2,3,4,5-Tetrahydrodipicolinate <=> N-Succinyl-2-L-amino-6-oxoheptanedioate. Succinyl-CoA + 2,3,4,5-Tetrahydrodipicolinate + H2O <=> CoA + N-Succinyl-2-L-amino-6-oxoheptanedioate (R04365, EC 2.3.1.117). Catalysed by 2,3,4,5-tetrahydropyridine-2,6-dicarboxylate N-succinyltransferase: dapD (HUN07_08645).
  N-Succinyl-2-L-amino-6-oxoheptanedioate <=> N-Succinyl-LL-2,6-diaminoheptanedioate. N-Succinyl-LL-2,6-diaminoheptanedioate + 2-Oxoglutarate <=> N-Succinyl-2-L-amino-6-oxoheptanedioate + L-Glutamate (R04475, EC 2.6.1.17). Catalysed by acetylornithine/N-succinyldiaminopimelate aminotransferase: HUN07_14675.
  L-Homoserine <=> O-Succinyl-L-homoserine. Succinyl-CoA + L-Homoserine <=> CoA + O-Succinyl-L-homoserine (R01777, EC 2.3.1.46). Catalysed by homoserine O-succinyltransferase/O-acetyltransferase: metA (HUN07_13970).
  L-Homoserine <=> O-Phospho-L-homoserine. ATP + L-Homoserine <=> ADP + O-Phospho-L-homoserine (R01771, EC 2.7.1.39). Catalysed by homoserine kinase: HUN07_10115.
  L-Homocysteine <=> L-Methionine. 5-Methyltetrahydrofolate + L-Homocysteine <=> Tetrahydrofolate + L-Methionine (R00946, EC 2.1.1.13). Catalysed by 5-methyltetrahydrofolate--homocysteine methyltransferase: metH (HUN07_13020).
  L-Homocysteine <=> L-Methionine. 5-Methyltetrahydropteroyltri-L-glutamate + L-Homocysteine <=> Tetrahydropteroyltri-L-glutamate + L-Methionine (R04405, EC 2.1.1.14). Catalysed by 5-methyltetrahydropteroyltriglutamate--homocysteine methyltransferase: metE (HUN07_05600), metE (HUN07_21810).
  Cob(II)yrinate a,c diamide <=> Adenosyl cobyrinate a,c diamide. 2 ATP + 2 Cob(II)yrinate a,c diamide + [Reduced NADPH---hemoprotein reductase] <=> 2 Triphosphate + 2 Adenosyl cobyrinate a,c diamide + [Oxidized NADPH---hemoprotein reductase] (R12184, EC 2.5.1.17). Catalysed by cob(I)alamin adenosyltransferase: cobO (HUN07_10800).
  Dimethylbenzimidazole <=> N1-(5-Phospho-alpha-D-ribosyl)-5,6-dimethylbenzimidazole. Nicotinate D-ribonucleotide + Dimethylbenzimidazole <=> Nicotinate + N1-(5-Phospho-alpha-D-ribosyl)-5,6-dimethylbenzimidazole + H+ (R04148, EC 2.4.2.21). Catalysed by nicotinate-nucleotide--dimethylbenzimidazole phosphoribosyltransferase: cobT (HUN07_16435).
  cis-3-(3-Carboxyethenyl)-3,5-cyclohexadiene-1,2-diol <=> trans-2,3-Dihydroxycinnamate. cis-3-(3-Carboxyethenyl)-3,5-cyclohexadiene-1,2-diol + NAD+ <=> trans-2,3-Dihydroxycinnamate + NADH + H+ (R06785, EC 1.3.1.87). Catalysed by 2,3-dihydroxy-2,3-dihydrophenylpropionate dehydrogenase: hcaB (HUN07_20115).
  Phenylacetic acid <=> Phenylacetyl-CoA. ATP + Phenylacetic acid + CoA <=> AMP + Diphosphate + Phenylacetyl-CoA (R02539, EC 6.2.1.30). Catalysed by phenylacetate-CoA ligase: paaF (HUN07_23605).
  Phenylacetyl-CoA <=> 2-(1,2-Epoxy-1,2-dihydrophenyl)acetyl-CoA. Phenylacetyl-CoA + Oxygen + NADPH + H+ <=> 2-(1,2-Epoxy-1,2-dihydrophenyl)acetyl-CoA + H2O + NADP+ (R09838, EC 1.14.13.149). Catalysed by ring-1,2-phenylacetyl-CoA epoxidase subunit PaaA: paaA (HUN07_23580); ring-1,2-phenylacetyl-CoA epoxidase subunit PaaB: paaB (HUN07_23585); ring-1,2-phenylacetyl-CoA epoxidase subunit PaaC: paaC (HUN07_23590); ring-1,2-phenylacetyl-CoA epoxidase subunit PaaD: paaJ (HUN07_23595); ring-1,2-phenylacetyl-CoA epoxidase subunit PaaE: paaK (HUN07_23600).
  5-Carboxy-2-pentenoyl-CoA <=> (3S)-3-Hydroxyadipyl-CoA. 5-Carboxy-2-pentenoyl-CoA + H2O <=> (3S)-3-Hydroxyadipyl-CoA (R06942, EC 4.2.1.17). Catalysed by enoyl-CoA hydratase: HUN07_18405; 3-hydroxyacyl-CoA dehydrogenase / enoyl-CoA hydratase / 3-hydroxybutyryl-CoA epimerase: HUN07_02520.
  (3S)-3-Hydroxyadipyl-CoA <=> 3-Oxoadipyl-CoA. (3S)-3-Hydroxyadipyl-CoA + NAD+ <=> 3-Oxoadipyl-CoA + NADH + H+ (R06941, EC 1.1.1.35). Catalysed by 3-hydroxyacyl-CoA dehydrogenase / enoyl-CoA hydratase / 3-hydroxybutyryl-CoA epimerase: HUN07_02520.
  3-Oxoadipyl-CoA <=> Succinyl-CoA. Succinyl-CoA + Acetyl-CoA <=> CoA + 3-Oxoadipyl-CoA (R00829, EC 2.3.1.16). Catalysed by acetyl-CoA acyltransferase: HUN07_00545, HUN07_11765, HUN07_12140, HUN07_23975.
  Deamino-NAD+ <=> NAD+. ATP + Deamino-NAD+ + Ammonia <=> AMP + Diphosphate + NAD+ (R00189, EC 6.3.1.5). Catalysed by NAD+ synthase: nadE (HUN07_18505).
  Glycine <=> Iminoglycine. Glycine + Oxygen <=> Iminoglycine + Hydrogen peroxide (R07463, EC 1.4.3.19). Catalysed by glycine oxidase: thiO (HUN07_22195).
  (2S,3R)-3-Hydroxybutane-1,2,3-tricarboxylate <=> Succinate. (2S,3R)-3-Hydroxybutane-1,2,3-tricarboxylate <=> Pyruvate + Succinate (R00409, EC 4.1.3.30). Catalysed by isocitrate/methylisocitrate lyase: aceA (HUN07_21820).
  4-Methyl-2-oxopentanoate + Thiamin diphosphate <=> 3-Methyl-1-hydroxybutyl-ThPP + CO2 (R07601, EC 1.2.4.4). Catalysed by 2-oxoisovalerate dehydrogenase E1 component subunit alpha: pdhA (HUN07_09835).
  3-Methyl-1-hydroxybutyl-ThPP + Enzyme N6-(lipoyl)lysine <=> [Dihydrolipoyllysine-residue (2-methylpropanoyl)transferase] S-(3-methylbutanoyl)dihydrolipoyllysine + Thiamin diphosphate (R07602, EC 1.2.4.4). Catalysed by 2-oxoisovalerate dehydrogenase E1 component subunit alpha: pdhA.
  Enzyme N6-(dihydrolipoyl)lysine <=> Enzyme N6-(lipoyl)lysine. Enzyme N6-(dihydrolipoyl)lysine + NAD+ <=> Enzyme N6-(lipoyl)lysine + NADH + H+ (R07618, EC 1.8.1.4). Catalysed by dihydrolipoyl dehydrogenase: lpdA.
  D-Mannose 1-phosphate <=> GDP-mannose. GTP + D-Mannose 1-phosphate <=> Diphosphate + GDP-mannose (R00885, EC 2.7.7.13). Catalysed by mannose-1-phosphate guanylyltransferase: HUN07_19340.
  2-C-Methyl-D-erythritol 2,4-cyclodiphosphate <=> 1-Hydroxy-2-methyl-2-butenyl 4-diphosphate. 2-C-Methyl-D-erythritol 2,4-cyclodiphosphate + 2 Reduced ferredoxin <=> 1-Hydroxy-2-methyl-2-butenyl 4-diphosphate + H2O + 2 Oxidized ferredoxin (R08689, EC 1.17.7.1). Catalysed by (E)-4-hydroxy-3-methylbut-2-enyl-diphosphate synthase: ispG (HUN07_10570).
  2-C-Methyl-D-erythritol 2,4-cyclodiphosphate <=> 1-Hydroxy-2-methyl-2-butenyl 4-diphosphate. 1-Hydroxy-2-methyl-2-butenyl 4-diphosphate + H2O + Oxidized flavodoxin <=> 2-C-Methyl-D-erythritol 2,4-cyclodiphosphate + Reduced flavodoxin (R10859, EC 1.17.7.3). Catalysed by (E)-4-hydroxy-3-methylbut-2-enyl-diphosphate synthase: ispG.
  Pyruvate <=> L-Alanine. L-Alanine + 2-Oxoglutarate <=> Pyruvate + L-Glutamate (R00258, EC 2.6.1.2). Catalysed by alanine-synthesizing transaminase: HUN07_02140.
  Nogalonate <=> Methyl nogalonate. Nogalonate + S-Adenosyl-L-methionine <=> Methyl nogalonate + S-Adenosyl-L-homocysteine (R06675, EC 2.1.1.-). Catalysed by O-methyltransferase / aklanonic acid methyltransferase: HUN07_14405.
  Aklanonate <=> Methyl aklanonate. Aklanonate + S-Adenosyl-L-methionine <=> Methyl aklanonate + S-Adenosyl-L-homocysteine (R06680, EC 2.1.1.288). Catalysed by O-methyltransferase / aklanonic acid methyltransferase: HUN07_14405.
  N-Acetyl-L-glutamate <=> N-Acetyl-L-glutamate 5-phosphate. ATP + N-Acetyl-L-glutamate <=> ADP + N-Acetyl-L-glutamate 5-phosphate (R02649, EC 2.7.2.8). Catalysed by acetylglutamate kinase: argB (HUN07_14680).
  N-Acetyl-L-glutamate 5-semialdehyde <=> N-Acetylornithine. N-Acetylornithine + 2-Oxoglutarate <=> N-Acetyl-L-glutamate 5-semialdehyde + L-Glutamate (R02283, EC 2.6.1.11). Catalysed by acetylornithine/N-succinyldiaminopimelate aminotransferase: HUN07_14675.
  3-Methyl-2-oxobutanoic acid <=> 2-Dehydropantoate. 5,10-Methylenetetrahydrofolate + 3-Methyl-2-oxobutanoic acid + H2O <=> Tetrahydrofolate + 2-Dehydropantoate (R01226, EC 2.1.2.11). Catalysed by 3-methyl-2-oxobutanoate hydroxymethyltransferase: panB (HUN07_16610).
  Pantetheine 4'-phosphate <=> Dephospho-CoA. ATP + Pantetheine 4'-phosphate <=> Diphosphate + Dephospho-CoA (R03035, EC 2.7.7.3). Catalysed by pantetheine-phosphate adenylyltransferase: coaD (HUN07_18050).
  3-Dehydroquinate <=> 3-Dehydroshikimate. 3-Dehydroquinate <=> 3-Dehydroshikimate + H2O (R03084, EC 4.2.1.10). Catalysed by 3-dehydroquinate dehydratase II: aroQ (HUN07_12225).
  Shikimate 3-phosphate <=> 5-O-(1-Carboxyvinyl)-3-phosphoshikimate. Phosphoenolpyruvate + Shikimate 3-phosphate <=> Orthophosphate + 5-O-(1-Carboxyvinyl)-3-phosphoshikimate (R03460, EC 2.5.1.19). Catalysed by 3-phosphoshikimate 1-carboxyvinyltransferase: aroA (HUN07_19110).
  5-O-(1-Carboxyvinyl)-3-phosphoshikimate <=> Chorismate. 5-O-(1-Carboxyvinyl)-3-phosphoshikimate <=> Chorismate + Orthophosphate (R01714, EC 4.2.3.5). Catalysed by chorismate synthase: aroC (HUN07_12210).
  Acetyl phosphate <=> Acetyl-CoA. Acetyl-CoA + Orthophosphate <=> CoA + Acetyl phosphate (R00230, EC 2.3.1.8). Catalysed by phosphate acetyltransferase: pta (HUN07_22285).
  L-Gulonate <=> L-Gulono-1,4-lactone. L-Gulono-1,4-lactone + H2O <=> L-Gulonate (R02933, EC 3.1.1.17). Catalysed by gluconolactonase: HUN07_24365.
  5,10-Methylenetetrahydrofolate <=> 5-Methyltetrahydrofolate. 5-Methyltetrahydrofolate + NAD+ <=> 5,10-Methylenetetrahydrofolate + NADH + H+ (R07168, EC 1.5.1.54). Catalysed by methylenetetrahydrofolate reductase (NADH): metF (HUN07_16230).
  Orotidine 5'-phosphate <=> UMP. Orotidine 5'-phosphate <=> UMP + CO2 (R00965, EC 4.1.1.23). Catalysed by orotidine-5'-phosphate decarboxylase: pyrF (HUN07_12280).
  L-Histidine <=> Urocanate. L-Histidine <=> Urocanate + Ammonia (R01168, EC 4.3.1.3). Catalysed by histidine ammonia-lyase: hutH (HUN07_19760).
  Isocitrate <=> Glyoxylate. Isocitrate <=> Succinate + Glyoxylate (R00479, EC 4.1.3.1). Catalysed by isocitrate/methylisocitrate lyase: aceA.
  (2S)-Lactyl-2-diphospho-5'-guanosine + 7,8-Didemethyl-8-hydroxy-5-deazariboflavin <=> Coenzyme F420-0. 7,8-Didemethyl-8-hydroxy-5-deazariboflavin + (2S)-Lactyl-2-diphospho-5'-guanosine <=> Coenzyme F420-0 + GMP (R09398, EC 2.7.8.28). Catalysed by LPPG:FO 2-phospho-L-lactate transferase: HUN07_19260.
  7,8-Diaminononanoate <=> Dethiobiotin. ATP + 7,8-Diaminononanoate + CO2 <=> ADP + Orthophosphate + Dethiobiotin (R03182, EC 6.3.3.3). Catalysed by dethiobiotin synthetase: bioD (HUN07_15665).
  Dethiobiotin <=> Biotin. Dethiobiotin + Sulfur donor + 2 S-Adenosyl-L-methionine + 2 e- + 2 H+ <=> Biotin + 2 L-Methionine + 2 5'-Deoxyadenosine (R01078, EC 2.8.1.6). Catalysed by biotin synthase: bioB (HUN07_15500).
  L-Threonine <=> 2-Oxobutanoate. L-Threonine <=> 2-Oxobutanoate + Ammonia (R00996, EC 4.3.1.19). Catalysed by threonine dehydratase: ilvA (HUN07_15930).
  L-Serine <=> O-Acetyl-L-serine. L-Serine + Acetyl-CoA <=> O-Acetyl-L-serine + CoA (R00586, EC 2.3.1.30). Catalysed by serine O-acetyltransferase: cysE (HUN07_23465).
  Very-long-chain acyl-CoA <=> Very-long-chain alpha-carboxyacyl-CoA. ATP + Very-long-chain acyl-CoA + HCO3- <=> ADP + Orthophosphate + Very-long-chain alpha-carboxyacyl-CoA (R13256, EC 6.4.1.-). Catalysed by acyl-CoA carboxylase epsilon subunit: HUN07_19450.
  Meromycolic acid <=> Meromycoloyl-[acp Pks13]. ATP + Meromycolic acid + Acyl-carrier protein <=> AMP + Diphosphate + Meromycoloyl-[acp Pks13] (R13274, EC 6.2.1.-). Catalysed by fatty acyl-AMP ligase FadD32: HUN07_01330.
